Glutathione metabolism - Synechocystis sp. PCC 7338
KEGG pathway synh00480
Organism: Synechocystis sp. PCC 7338 (Prokaryotes > Bacteria > Cyanobacteriota > Synechocystis)
Derived from the reference map by orthology, which does not show that the pathway is active here.
Only part of this genome's gene assignments is listed here.
Class: Metabolism > Metabolism of other amino acids

[Reactions]
- gamma-L-Glutamyl-L-cysteine => Glutathione. ATP + gamma-L-Glutamyl-L-cysteine + Glycine <=> ADP + Orthophosphate + Glutathione (R00497, EC 6.3.2.3). Catalysed by glutathione synthase: gshB (HTZ78_14055).
- Glutathione => Cys-Gly + L-Glutamate. Glutathione + H2O <=> Cys-Gly + L-Glutamate (R00494, EC 3.4.19.13). Catalysed by gamma-glutamyltranspeptidase / glutathione hydrolase: ggt (HTZ78_12185).
- Cys-Gly => Glycine + L-Cysteine. Cys-Gly + H2O <=> L-Cysteine + Glycine (R00899, EC 3.4.11.1). Catalysed by leucyl aminopeptidase: HTZ78_01050.
- Glutathione + L-Amino acid => (5-L-Glutamyl)-L-amino acid + Cys-Gly. Glutathione + L-Amino acid <=> Cys-Gly + (5-L-Glutamyl)-L-amino acid (R01262, EC 2.3.2.2). Catalysed by gamma-glutamyltranspeptidase / glutathione hydrolase: ggt.
- R-S-Glutathione => R-S-Cysteinylglycine + L-Glutamate. R-S-Glutathione + H2O <=> R-S-Cysteinylglycine + L-Glutamate (R03916, EC 2.3.2.2). Catalysed by gamma-glutamyltranspeptidase / glutathione hydrolase: ggt.
- R-S-Cysteinylglycine => S-Substituted L-cysteine + Glycine. R-S-Cysteinylglycine + H2O <=> S-Substituted L-cysteine + Glycine (R04951, EC 3.4.11.1). Catalysed by leucyl aminopeptidase: HTZ78_01050.
- NADP+ => NADPH. 6-Phospho-D-gluconate + NADP+ <=> D-Ribulose 5-phosphate + CO2 + NADPH + H+ (R01528, EC 1.1.1.44). Catalysed by 6-phosphogluconate dehydrogenase: gnd (HTZ78_07765).
